A KEGG organism pathway
Organism: Stenotrophomonas sp. P2112 (Prokaryotes > Bacteria > other Gammaproteobacteria > Stenotrophomonas)
The steps and any description are KEGG's general ones. This genome's genes are matched to them by orthology.
Only part of this genome's gene assignments is listed here.

## Reactions
Nitrate <=> Nitrite. Nitrite + Acceptor + H2O <=> Nitrate + Reduced acceptor (R00798, EC 1.7.99.-). Catalysed by nitrate reductase / nitrite oxidoreductase, beta subunit: narH (ACEPA4_11330); nitrate reductase gamma subunit: narI (ACEPA4_11320).
Nitrate => Nitrite. Nitrate + Hydroquinone <=> Nitrite + Quinone + H2O (R09497, EC 1.7.5.1). Catalysed by nitrate reductase / nitrite oxidoreductase, beta subunit: narH; nitrate reductase gamma subunit: narI.
L-Glutamate <=> Ammonia. L-Glutamate + NADP+ + H2O <=> 2-Oxoglutarate + Ammonia + NADPH + H+ (R00248, EC 1.4.1.13). Catalysed by glutamate synthase (NADPH) large chain: gltB (ACEPA4_00305).
L-Glutamine => L-Glutamate. 2 L-Glutamate + NADP+ <=> L-Glutamine + 2-Oxoglutarate + NADPH + H+ (R00114, EC 1.4.1.13). Catalysed by glutamate synthase (NADPH) large chain: gltB.
CO2 => HCO3-. HCO3- + H+ <=> CO2 + H2O (R10092, EC 4.2.1.1). Catalysed by carbonic anhydrase: can (ACEPA4_12825).

The pathway described above: Nitrogen metabolism - Stenotrophomonas sp. P2112
KEGG pathway stez00910
Class: Metabolism > Energy metabolism

The biological process of the nitrogen cycle is a complex interplay among different microorganisms catalyzing different reactions, where nitrogen is found in various oxidation states ranging from +5 in nitrate to -3 in ammonia. The core nitrogen cycle involves four reduction pathways and two oxidation pathways. Nitrogen fixation is the process of reducing atmospheric molecular nitrogen to ammonia, a biologically useful reduced form incorporated into amino acids and other vital compounds. The ability of fixing atmospheric nitrogen by the nitrogenase enzyme complex is present in restricted prokaryotes (diazotrophs). The other reduction pathways are assimilatory nitrate reduction and dissimilatory nitrate reduction both for conversion to ammonia, and denitrification. Denitrification is a respiration in which nitrate or nitrite is reduced as a terminal electron acceptor under low oxygen or anoxic conditions, producing gaseous nitrogen compounds (N2, NO and N2O) to the atmosphere. The two oxidation pathways are nitrification and anaerobic ammonium oxidation (anammox). Nitrification is the oxidation of ammonia (NH3) with oxygen into nitrite followed by the oxidation of nitrite into nitrate. The first step is performed by ammonia-oxidizing microorganisms (e.g., Nitrosomonas and Nitrosococcus) and the second step by nitrite-oxidizing microorganisms (e.g., Nitrobacter). Anammox is a biochemical process of oxidizing ammonium (NH4+) into dinitrogen gas (N2) using nitrite as an electron acceptor. It occurs in the anammoxosome, a membrane bound compartment inside the cytoplasm, of anammox bacteria (e.g., Planctomycetes).
